Thiamine metabolism in an organism or community that the file does not name
Subsystem of model_pulcherrima_curado_C4a_todas (saranicolesousa/S4WC), a genome-scale metabolic model of an organism or community that the file does not name. It holds 12 reactions and 6 genes.
The model file names no subsystems; reactions are grouped by the subsystem or pathway that their identifiers have in BiGG, VMH, KEGG or MetaCyc, so a group may be only a fragment of its pathway.

reaction | equation | compartment | EC | gene rule | PMID
UF01133_C: NAD+:glycine ADP-D-ribosyltransferase (dehydroalanine-producing) (2.4.2.60) | glycine zwitterion + NAD(1-) + L-cysteine zwitterion -> ADP-5-ethyl-4-methylthiazole-2-carboxylate(3-) + 3 H2O + 2 H+ + nicotinamide + dehydroalanine | cytosol | 2.4.2.60 | - | -
UF02903_C: nudix hydrolase | ADP-5-ethyl-4-methylthiazole-2-carboxylate(3-) + H2O -> 2-(2-carboxy-4-methylthiazol-5-yl)ethyl phosphate + AMP(2-) + 2 H+ | cytosol | - | - | -
UF01158_C: 2-methyl-4-amino-5-hydroxymethylpyrimidine-diphosphate:2-(2-carboxy-4-methylthiazol-5-yl)ethyl phosphate 2-methyl-4-aminopyrimidine-5-methenyltransferase (2.5.1.3) | 2-(2-carboxy-4-methylthiazol-5-yl)ethyl phosphate + 4-amino-2-methyl-5-diphosphonatooxymethylpyrimidine(3-) + 2 H+ -> CO2 + diphosphate(3-) + thiamine(+) monophosphate(2-) | cytosol | 2.5.1.3 | QBM89324.1 | -
UF01614_C: thiamin monophosphate phosphohydrolase (3.1.3.1|3.1.3.2|3.1.3.100) | H2O + thiamine(+) monophosphate(2-) -> phosphate + thiamine(1+) | cytosol | 3.1.3.1, 3.1.3.2, 3.1.3.100 | QBM88928.1 or QBM87284.1 | -
UF01463_C: ATP:thiamine diphosphotransferase (2.7.6.2) | ATP(4-) + thiamine(1+) -> AMP(2-) + H+ + thiamine(+) diphosphate(3-) | cytosol | 2.7.6.2 | QBM89221.1 or QBM89699.1 | -
UF01414_C: ATP:thiamine-diphosphate phosphotransferase (2.7.4.15|2.7.6.2) | ATP(4-) + thiamine(+) diphosphate(3-) -> ADP(3-) + thiamine(+) triphosphate(4-) | cytosol | 2.7.4.15, 2.7.6.2 | QBM89221.1 or QBM89699.1 | -
UF01814_C: Thiamin hydrolase (3.5.99.2) | H2O + thiamine(1+) -> 4-amino-5-hydroxymethyl-2-methylpyrimidine + 5-(2-hydroxyethyl)-4-methylthiazole + H+ | cytosol | 3.5.99.2 | QBM88670.1 | -
UF01366_C: ATP:4-amino-5-hydroxymethyl-2-methylpyrimidine 5-phosphotransferase (2.7.1.49) | 4-amino-5-hydroxymethyl-2-methylpyrimidine + ATP(4-) -> 4-amino-2-methyl-5-phosphonatooxymethylpyrimidine(2-) + ADP(3-) + H+ | cytosol | 2.7.1.49 | QBM88670.1 | -
UF01458_C: ATP:4-amino-2-methyl-5-phosphomethylpyrimidine phosphotransferase (2.7.4.7) | 4-amino-2-methyl-5-phosphonatooxymethylpyrimidine(2-) + ATP(4-) -> 4-amino-2-methyl-5-diphosphonatooxymethylpyrimidine(3-) + ADP(3-) | cytosol | 2.7.4.7 | QBM88670.1 | -
UF01159_C: 2-methyl-4-amino-5-hydroxymethylpyrimidine-diphosphate:4-methyl-5-(2-phosphoethyl)-thiazole 2-methyl-4-aminopyridine-5-methenyltransferase (2.5.1.3) | 4-amino-2-methyl-5-diphosphonatooxymethylpyrimidine(3-) + 4-methyl-5-(2-phosphonatooxyethyl)thiazole(2-) + H+ -> diphosphate(3-) + thiamine(+) monophosphate(2-) | cytosol | 2.5.1.3 | QBM89324.1 | -
UF01368_C: ATP:4-methyl-5-(2-hydroxyethyl)-thiazole 2-phosphotransferase (2.7.1.50) | 5-(2-hydroxyethyl)-4-methylthiazole + ATP(4-) -> 4-methyl-5-(2-phosphonatooxyethyl)thiazole(2-) + ADP(3-) + H+ | cytosol | 2.7.1.50 | QBM89324.1 | -
UF02873_C: incomplete | L-histidine zwitterion + pyridoxal 5'-phosphate(2-) -> 4-amino-2-methyl-5-phosphonatooxymethylpyrimidine(2-) | cytosol | - | - | -